One subsystem of CreolePotato (oquinterol/GEMs-Phureja-Creole), a genome-scale metabolic model of an organism or community that the file does not name: 25 reactions and 65 genes.
The model file names no subsystems; reactions are grouped by the subsystem or pathway that their identifiers have in BiGG, VMH, KEGG or MetaCyc, so a group may be only a fragment of its pathway.

1. Acetyl-CoA:carbon-dioxide ligase (ADP-forming), EC 6.4.1.2
   ATP + Acetyl-CoA + H2CO3 <=> ADP + Phosphate + H+ + Malonyl-CoA  (cytosol)
   Genes: g116161.t1 or g128857.t1 or g128991.t1 or g130113.t1 or g130238.t1 or g134416.t1 or g136425.t1 or CAC3 or ACC2 or rbcL or rbcL or rbcL or g22398.t1 or g35481.t1 or rbcL or g63428.t1 or g64455.t1 or accD or accD or g72168.t1 or g75228.t1 or rbcL or g91641.t1 or g98020.t1

2. Acetyl-CoA:carbon-dioxide ligase (ADP-forming), EC 6.4.1.2
   ATP + Acetyl-CoA + H2CO3 <=> ADP + Phosphate + H+ + Malonyl-CoA  (d0)
   Genes: g116161.t1 or g128857.t1 or g128991.t1 or g130113.t1 or g130238.t1 or g134416.t1 or g136425.t1 or CAC3 or ACC2 or rbcL or rbcL or rbcL or g22398.t1 or g35481.t1 or rbcL or g63428.t1 or g64455.t1 or accD or accD or g72168.t1 or g75228.t1 or rbcL or g91641.t1 or g98020.t1

3. malonyl-ACP:[acyl-carrier-protein] transferase, EC 2.3.1.39, 2.3.1.85, 2.3.1.86
   H+ + Malonyl-CoA + ACP <=> CoA + Malonyl-acyl-carrierprotein-  (d0)
   Genes: FABD or FABD

4. Octanoyl-[acyl-carrier protein]:malonyl-[acyl-carrier-protein], EC 2.3.1.179, 2.3.1.180, 2.3.1.41
   Octanoyl-ACP + Malonyl-acyl-carrierprotein- <=> CO2 + 3-oxodecanoyl-acp + ACP  (d0)
   Genes: g115972.t1 or g115973.t1 or g116712.t1 or g116718.t1 or g120013.t1 or g120902.t1 or KAS1 or KAS1 or KAS1 or g204239.t1 or KAS1 or g44794.t1 or g44796.t1 or g47796.t1

5. (3R)-3-Hydroxydecanoyl-[acyl-carrier-protein]:NADP+ oxidoreductase, EC 1.1.1.100, 2.3.1.85, 2.3.1.86
   NADP + (R)-3-Hydroxydecanoyl-[acyl-carrier protein] <=> NADPH + H+ + 3-oxodecanoyl-acp  (d0)
   Genes: g101092.t1 or g101193.t1 or g10620.t1 or g121362.t1 or g121363.t1 or g13671.t1 or g46375.t1 or g71409.t1 or g71449.t1

6. dodecanoyl-[acyl-carrier-protein]:malonyl-[acyl-carrier-protein], EC 2.3.1.179, 2.3.1.180, 2.3.1.41
   Dodecanoyl-ACP + Malonyl-acyl-carrierprotein- <=> CO2 + 3-oxotetradecanoyl-acp + ACP  (d0)
   Genes: g115972.t1 or g115973.t1 or g116712.t1 or g116718.t1 or g120013.t1 or g120902.t1 or KAS1 or KAS1 or KAS1 or g204239.t1 or KAS1 or g44794.t1 or g44796.t1 or g47796.t1

7. (3R)-3-Hydroxytetradecanoyl-[acyl-carrier-protein]:NADP+, EC 1.1.1.100, 2.3.1.85, 2.3.1.86
   NADP + HMA <=> NADPH + 3-oxotetradecanoyl-acp + 2 H+  (d0)
   Genes: g101092.t1 or g101193.t1 or g10620.t1 or g121362.t1 or g121363.t1 or g13671.t1 or g46375.t1 or g71409.t1 or g71449.t1

8. butyryl-[acyl-carrier protein]:malonyl-[acyl-carrier-protein], EC 2.3.1.179, 2.3.1.180, 2.3.1.41
   Butyryl-ACP + Malonyl-acyl-carrierprotein- <=> CO2 + 3-Oxohexanoyl-[acp] + ACP  (d0)
   Genes: g115972.t1 or g115973.t1 or g116712.t1 or g116718.t1 or g120013.t1 or g120902.t1 or KAS1 or KAS1 or KAS1 or g204239.t1 or KAS1 or g44794.t1 or g44796.t1 or g47796.t1

9. (3R)-3-Hydroxyhexanoyl-[acyl-carrier-protein]:NADP+ oxidoreductase, EC 1.1.1.100, 2.3.1.85, 2.3.1.86
   NADP + D-3-Hydroxyhexanoyl-[acp] <=> NADPH + 3-Oxohexanoyl-[acp] + H+  (d0)
   Genes: g101092.t1 or g101193.t1 or g10620.t1 or g121362.t1 or g121363.t1 or g13671.t1 or g46375.t1 or g71409.t1 or g71449.t1

10. Decanoyl-[acyl-carrier protein]:malonyl-[acyl-carrier-protein], EC 2.3.1.179, 2.3.1.180, 2.3.1.41
   Decanoyl-ACP + Malonyl-acyl-carrierprotein- <=> CO2 + 3-oxododecanoyl-acp + ACP  (d0)
   Genes: g115972.t1 or g115973.t1 or g116712.t1 or g116718.t1 or g120013.t1 or g120902.t1 or KAS1 or KAS1 or KAS1 or g204239.t1 or KAS1 or g44794.t1 or g44796.t1 or g47796.t1

11. (3R)-3-Hydroxydodecanoyl-[acyl-carrier-protein]:NADP+ oxidoreductase, EC 1.1.1.100, 2.3.1.85, 2.3.1.86
   NADP + D-3-Hydroxydodecanoyl-[acp] <=> NADPH + 3-oxododecanoyl-acp + H+  (d0)
   Genes: g101092.t1 or g101193.t1 or g10620.t1 or g121362.t1 or g121363.t1 or g13671.t1 or g46375.t1 or g71409.t1 or g71449.t1

12. hexanoyl-[acyl-carrier protein]:malonyl-[acyl-carrier-protein], EC 2.3.1.179, 2.3.1.180, 2.3.1.41
   H+ + Hexanoyl-ACP + Malonyl-acyl-carrierprotein- <=> CO2 + 3-oxooctanoyl-acp + ACP  (d0)
   Genes: g115972.t1 or g115973.t1 or g116712.t1 or g116718.t1 or g120013.t1 or g120902.t1 or KAS1 or KAS1 or KAS1 or g204239.t1 or KAS1 or g44794.t1 or g44796.t1 or g47796.t1

13. Dodecanoyl-[acyl-carrier-protein] hydrolase, EC 3.1.2.14, 3.1.2.21
   H2O + Dodecanoyl-ACP <=> H+ + ddca + ACP  (d0)
   Genes: g102016.t1 or FATB or FATB or g44812.t1 or g69672.t1 or g70141.t1

14. rxn11700, EC 3.1.2.14
   2 H2O + 2 Stearoyl-[acyl-carrier protein] <=> 2 H+ + 2 ocdca + 2 ACP  (d0)
   Genes: g102016.t1 or FATB or FATB or g44812.t1 or g69672.t1 or g70141.t1

15. beta-ketoacyl-ACP synthase (2), EC 2.3.1.180
   Acetyl-CoA + Malonyl-acyl-carrierprotein- <=> CoA + CO2 + Acetoacetyl-ACP  (d0)
   Genes: g120013.t1 or g120902.t1 or g44794.t1 or g44796.t1

16. Palmitate:CoA ligase (AMP-forming), EC 6.2.1.3
   ATP + CoA + Palmitate <=> PPi + AMP + H+ + Palmitoyl-CoA  (d0)
   Genes: g116406.t1 or g117224.t1 or g118368.t1 or g120520.t1 or g121339.t1 or g121341.t1 or g138557.t1 or g158378.t1 or g158379.t1 or AAE15 or LACS9 or g202757.t1 or g204200.t1 or g21156.t1 or LACS7 or LACS2

17. Palmitate:CoA ligase (AMP-forming), EC 6.2.1.3
   ATP + CoA + Palmitate <=> PPi + AMP + H+ + Palmitoyl-CoA  (r0)
   Genes: g116406.t1 or g117224.t1 or g118368.t1 or g120520.t1 or g121339.t1 or g121341.t1 or g138557.t1 or g158378.t1 or g158379.t1 or AAE15 or LACS9 or g202757.t1 or g204200.t1 or g21156.t1 or LACS7 or LACS2

18. Palmitate:CoA ligase (AMP-forming), EC 6.2.1.3
   ATP + CoA + Palmitate <=> PPi + AMP + H+ + Palmitoyl-CoA  (compartment x0)
   Genes: g116406.t1 or g117224.t1 or g118368.t1 or g120520.t1 or g121339.t1 or g121341.t1 or g138557.t1 or g158378.t1 or g158379.t1 or AAE15 or LACS9 or g202757.t1 or g204200.t1 or g21156.t1 or LACS7 or LACS2

19. Dodecanoyl-[acyl-carrier protein]:malonyl-CoA, EC 1.3.1.9, 2.3.1.86
   NAD + Dodecanoyl-ACP <=> NADH + 2 H+ + (2E)-Dodecenoyl-[acp]  (d0)
   Genes: g1052.t1 or g174673.t1 or g247.t1

20. (3R)-3-Hydroxybutanoyl-[acyl-carrier-protein] hydro-lyase, EC 2.3.1.85, 2.3.1.86, 4.2.1.58
   D-3-Hydroxydodecanoyl-[acp] <=> H2O + (2E)-Dodecenoyl-[acp]  (d0)
   Genes: g23724.t1

21. Octanoyl-[acyl-carrier protein]:malonyl-CoA, EC 1.3.1.9, 2.3.1.86
   NAD + Octanoyl-ACP <=> NADH + H+ + (2E)-Octenoyl-[acp]  (d0)
   Genes: g1052.t1 or g174673.t1 or g247.t1

22. Hexanoyl-[acyl-carrier protein]:malonyl-CoA, EC 1.3.1.9, 2.3.1.86
   NAD + Hexanoyl-ACP <=> NADH + H+ + (2E)-Hexenoyl-[acp]  (d0)
   Genes: g1052.t1 or g174673.t1 or g247.t1

23. (3R)-3-Hydroxybutanoyl-[acyl-carrier-protein] hydro-lyase, EC 2.3.1.85, 2.3.1.86, 4.2.1.58
   D-3-Hydroxyhexanoyl-[acp] + H+ <=> H2O + (2E)-Hexenoyl-[acp]  (d0)
   Genes: g23724.t1

24. (3R)-3-Hydroxypalmitoyl-[acyl-carrier-protein] hydro-lyase, EC 2.3.1.85, 2.3.1.86, 4.2.1.59
   HMA <=> H2O + (2E)-Tetradecenoyl-[acp] + H+  (d0)
   Genes: g23724.t1

25. rxn07579, EC 1.3.1.-, 1.3.1.9
   2 NADH + 2 H+ + 2 (2E)-Octadecenoyl-[acp] <=> 2 NAD + 2 Stearoyl-[acyl-carrier protein]  (d0)
   Genes: g1052.t1 or g174673.t1 or g247.t1

Genes: g116161.t1, g128857.t1, g128991.t1, g130113.t1, g130238.t1, g134416.t1, g136425.t1, CAC3, ACC2, rbcL, g22398.t1, g35481.t1, g63428.t1, g64455.t1, accD, g72168.t1, g75228.t1, g91641.t1, g98020.t1, g116406.t1, g117224.t1, g118368.t1, g120520.t1, g121339.t1, g121341.t1, g138557.t1, g158378.t1, g158379.t1, AAE15, LACS9, g202757.t1, g204200.t1, g21156.t1, LACS7, LACS2, g1052.t1, g174673.t1, g247.t1, g23724.t1, g101092.t1, g101193.t1, g10620.t1, g121362.t1, g121363.t1, g13671.t1, g46375.t1, g71409.t1, g71449.t1, g115972.t1, g115973.t1, g116712.t1, g116718.t1, g120013.t1, g120902.t1, KAS1, g204239.t1, g44794.t1, g44796.t1, g47796.t1, FABD, g102016.t1, FATB, g44812.t1, g69672.t1, g70141.t1

Subsystem: Fatty acid biosynthesis